One subsystem of 658655.0 (lanl/friendlyNets), a genome-scale metabolic model of Lachnospiraceae bacterium 1_4_56FAA: 3 reactions.
The model file names no subsystems; reactions are grouped by the subsystem or pathway that their identifiers have in BiGG, VMH, KEGG or MetaCyc, so a group may be only a fragment of its pathway.

reaction | equation | compartment | EC | gene rule | PMID
RXN-9277 | NADPH + O2 + H+ + 3-Octaprenyl-4-hydroxybenzoate -> 3,4-dihydroxy-5-all-trans-octaprenylbenzoate + H2O + NADP | cytosol | 1.14.13.- | - | -
3-octaprenyl-4,5-dihydroxybenzoate methyltransferase | S-Adenosyl-L-methionine + 3,4-dihydroxy-5-all-trans-octaprenylbenzoate -> S-Adenosyl-homocysteine + H+ + 3-(3,7,11,15,19,23-octamethyltetracosa-2,6,10,14,18,22-hexaenyl) -4-hydroxy-5-methoxy-benzoic acid | cytosol | 2.1.1.114 | - | -
RXN-9283 | 3-(3,7,11,15,19,23-octamethyltetracosa-2,6,10,14,18,22-hexaenyl) -4-hydroxy-5-methoxy-benzoic acid + H+ -> CO2 + 2-Octaprenyl-6-methoxyphenol | cytosol | 4.1.1.- | - | -

Subsystem: ubiquinol-8 biosynthesis (eukaryotic)